Lysine biosynthesis in Lactiplantibacillus plantarum
Subsystem of Lactobacillus plantarum strain FlyG11.2.6 (Tjmoutinho/Lactobacillus), a genome-scale metabolic model of Lactiplantibacillus plantarum. It holds 7 reactions and 4 genes.
The model file names no subsystems; reactions are grouped by the subsystem or pathway that their identifiers have in BiGG, VMH, KEGG or MetaCyc, so a group may be only a fragment of its pathway.

1. N6-Acetyl-LL-2,6-diaminoheptanedioate amidohydrolase (rxn01972_c), EC 3.5.1.47
   H2O + N-acetyl-LL-2,6-diaminopimelate <=> Acetate + LL-2,6-Diaminopimelate  (cytosol)
   Genes: 1590_._610_._peg_._32

2. LL-2,6-Diaminoheptanedioate 2-epimerase (rxn01974_c), EC 5.1.1.7
   LL-2,6-Diaminopimelate <=> meso-2,6-Diaminopimelate  (cytosol)
   Genes: 1590_._610_._peg_._866

3. meso-2,6-diaminoheptanedioate carboxy-lyase (L-lysine-forming) (rxn00313_c), EC 4.1.1.20
   H+ + meso-2,6-Diaminopimelate <=> CO2 + L-Lysine  (cytosol)
   Genes: 1590_._610_._peg_._1356

4. UDP-N-acetylmuramoyl-L-alanyl-D-glutamate:(L)-meso-2,6-diaminoheptanedioate gamma-ligase (ADP-forming) (rxn02011_c), EC 6.3.2.13
   ATP + meso-2,6-Diaminopimelate + UDP-N-acetylmuramoyl-L-alanyl-D-glutamate => ADP + Phosphate + H+ + UDP-N-acetylmuramoyl-L-alanyl-D-gamma-glutamyl-meso-2-6-diaminopimelate  (cytosol)

5. UDP-N-acetylmuramoyl-L-alanyl-D-glutamyl-meso-2,6-diaminoheptanedioate:D-alanyl-D-alanine ligase(ADP-forming) (rxn03164_c), EC 6.3.2.10, 6.3.2.15
   ATP + Ala-Ala + UDP-N-acetylmuramoyl-L-alanyl-D-gamma-glutamyl-meso-2-6-diaminopimelate => ADP + Phosphate + H+ + UDP-N-acetylmuramoyl-L-alanyl-D-glutamyl-6-carboxy-L-lysyl-D-alanyl- D-alanine  (cytosol)

6. rxn03012 (rxn03012_c), EC 3.5.99.-
   L-2-Amino-6-oxopimelate => H2O + H+ + tetrahydrodipicolinate  (cytosol)

7. Acetyl-CoA:L-2,3,4,5-tetrahydrodipicolinate N2-acetyltransferase (rxn03030_c), EC 2.3.1.89
   H2O + Acetyl-CoA + tetrahydrodipicolinate <=> CoA + L-2-Acetamido-6-oxopimelate  (cytosol)
   Genes: 1590_._610_._peg_._33